AGORA2 Fusobacterium nucleatum subsp nucleatum ATCC 23726: Alanine and aspartate metabolism
Organism: Fusobacterium nucleatum subsp nucleatum ATCC 23726
7 reactions and 9 genes.

1. Alanine Racemase (ALAR), EC 5.1.1.1
   L-alanine ⇌ D-alanine  (cytosol)
   Genes: 525283.3.832.peg or 525283.3.1520.peg

2. D-alanine--D-alanine ligase (EC 6.3.2.4) (ALAALA)
   2 D-alanine + ATP → ADP + D-Alanyl-D-alanine + H+ + phosphate  (cytosol)

3. Argininosuccinate Lyase (ARGSL), EC 4.3.2.1
   N(omega)-(L-Arginino)succinate ⇌ L-arginine + Fumarate  (cytosol)
   Genes: 525283.3.712_25.peg

4. asparagine synthetase (ASNS2), EC 6.3.1.1
   L-aspartate + ATP + Ammonium → AMP + L-asparagine + H+ + Diphosphate  (cytosol)
   Genes: 525283.3.1388.peg

5. L-Asparagine Amidohydrolase / Cyanoamino Acid Metabolism / Nitrogen Metabolism Ec:3.5.1.1 Ec:3.5.1.38 (r0127)
   L-asparagine + H2O → L-aspartate + Ammonium  (cytosol)
   Genes: 525283.3.571_16.peg

6. L-aspartase (ASPT), EC 4.3.1.1
   L-aspartate → Fumarate + Ammonium  (cytosol)

7. Aspartate Transaminase (ASPTA), EC 2.6.1.1
   2-Oxoglutarate + L-aspartate ⇌ L-glutamate + Oxaloacetate  (cytosol)
   Genes: 525283.3.1182.peg or 525283.3.1184.peg or 525283.3.576.peg or 525283.3.745.peg

Genes: 525283.3.832.peg, 525283.3.1520.peg, 525283.3.712_25.peg, 525283.3.1388.peg, 525283.3.1182.peg, 525283.3.1184.peg, 525283.3.576.peg, 525283.3.745.peg, 525283.3.571_16.peg